Reactions with no subsystem in Yersinia pestis Pestoides F (part 1 of 5)
Subsystem of Yersinia pestis Pestoides F SEED model (ModelSEED/ProjectNotebooks), a genome-scale metabolic model of Yersinia pestis Pestoides F. It holds 879 reactions and 532 genes.

reaction | equation | compartment | EC | gene rule | PMID
EX_cpd00073_b | Urea <-> | extracellular | - | - | -
EX_cpd00305_b | Thiamin <-> | extracellular | - | - | -
EX_cpd03279_b | Deoxyinosine <-> | extracellular | - | - | -
EX_cpd00226_b | HYXN <-> | extracellular | - | - | -
EX_cpd00066_b | L-Phenylalanine <-> | extracellular | - | - | -
EX_cpd00179_b | Maltose <-> | extracellular | - | - | -
EX_cpd00001_b | H2O <-> | extracellular | - | - | -
EX_cpd11586_b | ala-L-glu-L <-> | extracellular | - | - | -
EX_cpd00412_b | Deoxyuridine <-> | extracellular | - | - | -
EX_cpd15603_b | Gly-Cys <-> | extracellular | - | - | -
EX_cpd03847_b | Myristic acid <-> | extracellular | - | - | -
EX_cpd11588_b | gly-pro-L <-> | extracellular | - | - | -
EX_cpd00550_b | D-Serine <-> | extracellular | - | - | -
EX_cpd00644_b | PAN <-> | extracellular | - | - | -
EX_cpd11575_b | MOPS <-> | extracellular | - | - | -
EX_cpd00367_b | Cytidine <-> | extracellular | - | - | -
EX_cpd01242_b | Thyminose <-> | extracellular | - | - | -
EX_cpd00023_b | L-Glutamate <-> | extracellular | - | - | -
EX_cpd15605_b | Gly-Phe <-> | extracellular | - | - | -
EX_cpd00105_b | D-Ribose <-> | extracellular | - | - | -
EX_cpd00092_b | Uracil <-> | extracellular | - | - | -
EX_cpd11579_b | ethanesulfonate <-> | extracellular | - | - | -
EX_cpd00041_b | L-Aspartate <-> | extracellular | - | - | -
EX_cpd00108_b | Galactose <-> | extracellular | - | - | -
EX_cpd00064_b | Ornithine <-> | extracellular | - | - | -
EX_cpd15606_b | Gly-Tyr <-> | extracellular | - | - | -
EX_cpd00009_b | Phosphate <-> | extracellular | - | - | -
EX_cpd00100_b | Glycerol <-> | extracellular | - | - | -
EX_cpd00637_b | D-Methionine <-> | extracellular | - | - | -
EX_cpd10515_b | Fe2+ <-> | extracellular | - | - | -
EX_cpd00030_b | Mn2+ <-> | extracellular | - | - | -
EX_cpd00138_b | D-Mannose <-> | extracellular | - | - | -
EX_cpd00119_b | L-Histidine <-> | extracellular | - | - | -
EX_cpd00054_b | L-Serine <-> | extracellular | - | - | -
EX_cpd00314_b | D-Mannitol <-> | extracellular | - | - | -
EX_cpd00137_b | Citrate <-> | extracellular | - | - | -
EX_cpd00067_b | H+ <-> | extracellular | - | - | -
EX_cpd04098_b | Arsenite <-> | extracellular | - | - | -
EX_cpd00154_b | Xylose <-> | extracellular | - | - | -
EX_cpd00129_b | L-Proline <-> | extracellular | - | - | -
EX_cpd00033_b | Glycine <-> | extracellular | - | - | -
EX_cpd00058_b | Cu2+ <-> | extracellular | - | - | -
EX_cpd08023_b | methanesulfonate <-> | extracellular | - | - | -
EX_cpd01012_b | Cd2+ <-> | extracellular | - | - | -
EX_cpd00051_b | L-Arginine <-> | extracellular | - | - | -
EX_cpd11574_b | Molybdate <-> | extracellular | - | - | -
EX_cpd00531_b | Hg2+ <-> | extracellular | - | - | -
EX_cpd00635_b | Cbl <-> | extracellular | - | - | -
EX_cpd03048_b | Isethionate <-> | extracellular | - | - | -
EX_cpd11416_b | Biomass <-> | extracellular | - | - | -
EX_cpd11584_b | Ala-His <-> | extracellular | - | - | -
EX_cpd00264_b | Spermidine <-> | extracellular | - | - | -
EX_cpd00099_b | Cl- <-> | extracellular | - | - | -
EX_cpd00182_b | Adenosine <-> | extracellular | - | - | -
EX_cpd11592_b | gly-glu-L <-> | extracellular | - | - | -
EX_cpd01329_b | Maltohexaose <-> | extracellular | - | - | -
EX_cpd00277_b | Deoxyguanosine <-> | extracellular | - | - | -
EX_cpd00047_b | Formate <-> | extracellular | - | - | -
EX_cpd11581_b | gly-asn-L <-> | extracellular | - | - | -
EX_cpd10516_b | fe3 <-> | extracellular | - | - | -
EX_cpd01092_b | (S)(+)-Allantoin_C4H6N4O3 <-> | extracellular | - | - | -
EX_cpd00209_b | Nitrate <-> | extracellular | - | - | -
EX_cpd00053_b | L-Glutamine <-> | extracellular | - | - | -
EX_cpd00396_b | L-Rhamnose <-> | extracellular | - | - | -
EX_cpd00395_b | L-Cysteate <-> | extracellular | - | - | -
EX_cpd03343_b | Phenylpropanoate <-> | extracellular | - | - | -
EX_cpd01914_b | L-Methionine S-oxide <-> | extracellular | - | - | -
EX_cpd00249_b | Uridine <-> | extracellular | - | - | -
EX_cpd11590_b | met-L-ala-L <-> | extracellular | - | - | -
EX_cpd00971_b | Na+ <-> | extracellular | - | - | -
EX_cpd00268_b | H2S2O3 <-> | extracellular | - | - | -
EX_cpd00322_b | L-Isoleucine <-> | extracellular | - | - | -
EX_cpd00069_b | L-Tyrosine <-> | extracellular | - | - | -
EX_cpd00184_b | Thymidine <-> | extracellular | - | - | -
EX_cpd00098_b | Choline <-> | extracellular | - | - | -
EX_cpd00654_b | Deoxycytidine <-> | extracellular | - | - | -
EX_cpd00063_b | Ca2+ <-> | extracellular | - | - | -
EX_cpd00423_b | Vitamin B12r <-> | extracellular | - | - | -
EX_cpd00027_b | D-Glucose <-> | extracellular | - | - | -
EX_cpd11589_b | gly-asp-L <-> | extracellular | - | - | -
EX_cpd00106_b | Fumarate <-> | extracellular | - | - | -
EX_cpd00164_b | Glucuronate <-> | extracellular | - | - | -
EX_cpd00060_b | L-Methionine <-> | extracellular | - | - | -
EX_cpd00048_b | Sulfate <-> | extracellular | - | - | -
EX_cpd00117_b | D-Alanine <-> | extracellular | - | - | -
EX_cpd00036_b | Succinate <-> | extracellular | - | - | -
EX_cpd00082_b | D-Fructose <-> | extracellular | - | - | -
EX_cpd01262_b | Amylotriose <-> | extracellular | - | - | -
EX_cpd03724_b | Ferrichrome <-> | extracellular | - | - | -
EX_cpd03424_b | Vitamin B12 <-> | extracellular | - | - | -
EX_cpd00156_b | L-Valine <-> | extracellular | - | - | -
EX_cpd00065_b | L-Tryptophan <-> | extracellular | - | - | -
EX_cpd00013_b | NH3 <-> | extracellular | - | - | -
EX_cpd00039_b | L-Lysine <-> | extracellular | - | - | -
EX_cpd00307_b | Cytosine <-> | extracellular | - | - | -
EX_cpd00244_b | Ni2+ <-> | extracellular | - | - | -
EX_cpd11591_b | Gly-Met <-> | extracellular | - | - | -
EX_cpd00254_b | Mg <-> | extracellular | - | - | -
EX_cpd11582_b | ala-L-Thr-L <-> | extracellular | - | - | -
EX_cpd01080_b | ocdca <-> | extracellular | - | - | -
EX_cpd00210_b | Taurine <-> | extracellular | - | - | -
EX_cpd00034_b | Zn2+ <-> | extracellular | - | - | -
EX_cpd15604_b | Gly-Leu <-> | extracellular | - | - | -
EX_cpd00149_b | Co2+ <-> | extracellular | - | - | -
EX_cpd11580_b | Gly-Gln <-> | extracellular | - | - | -
EX_cpd00107_b | L-Leucine <-> | extracellular | - | - | -
EX_cpd00438_b | Deoxyadenosine <-> | extracellular | - | - | -
EX_cpd11583_b | Ala-Leu <-> | extracellular | - | - | -
EX_cpd11596_b | butanesulfonate <-> | extracellular | - | - | -
EX_cpd00355_b | Nicotinamide ribonucleotide <-> | extracellular | - | - | -
EX_cpd00007_b | O2 <-> | extracellular | - | - | -
EX_cpd00214_b | Palmitate <-> | extracellular | - | - | -
EX_cpd00011_b | CO2 <-> | extracellular | - | - | -
EX_cpd09878_b | Sulfoacetate <-> | extracellular | - | - | -
EX_cpd11585_b | L-alanylglycine <-> | extracellular | - | - | -
EX_cpd00205_b | K+ <-> | extracellular | - | - | -
EX_cpd01048_b | Arsenate <-> | extracellular | - | - | -
EX_cpd11576_b | L-methionine R-oxide <-> | extracellular | - | - | -
EX_cpd00280_b | D-Galacturonate <-> | extracellular | - | - | -
EX_cpd00080_b | Glycerol-3-phosphate <-> | extracellular | - | - | -
EX_cpd00208_b | LACT <-> | extracellular | - | - | -
EX_cpd00540_b | BET <-> | extracellular | - | - | -
EX_cpd03725_b | Fe(III)dicitrate <-> | extracellular | - | - | -
EX_cpd00222_b | GLCN <-> | extracellular | - | - | -
EX_cpd11593_b | ala-L-asp-L <-> | extracellular | - | - | -
EX_cpd00794_b | TRHL <-> | extracellular | - | - | -
EX_cpd00130_b | L-Malate <-> | extracellular | - | - | -
EX_cpd00224_b | L-Arabinose <-> | extracellular | - | - | -
EX_cpd00122_b | N-Acetyl-D-glucosamine <-> | extracellular | - | - | -
EX_cpd00118_b | Putrescine <-> | extracellular | - | - | -
EX_cpd00246_b | Inosine <-> | extracellular | - | - | -
EX_cpd04097_b | Pb <-> | extracellular | - | - | -
EX_cpd01017_b | Cys-Gly <-> | extracellular | - | - | -
EX_cpd11587_b | Ala-Gln <-> | extracellular | - | - | -
EX_cpd11578_b | hexanesulfonate <-> | extracellular | - | - | -
L-asparate transport via proton symport (3 H) | L-Aspartate [extracellular] + 3 H+ [extracellular] <-> L-Aspartate [cytosol] + 3 H+ [cytosol] | several | - | peg.3556 | -
Aspartate-H+ symport | L-Aspartate [extracellular] + H+ [extracellular] <-> L-Aspartate [cytosol] + H+ [cytosol] | several | - | peg.3643 | -
aminopeptidase | H2O + gly-asp-L <-> Glycine + L-Aspartate | cytosol | 3.4.11.2 | peg.1734 or peg.2254 or peg.2294 or peg.2831 or (peg.2985 and peg.2986) or peg.3199 | -
Gly-Phe aminopeptidase | H2O + Gly-Phe <-> Glycine + L-Phenylalanine | cytosol | 3.4.11.2 | peg.1734 or peg.2254 or peg.2294 or peg.2831 or (peg.2985 and peg.2986) or peg.3199 | -
Protein synthesis (B. subtilis) | 0.4928 L-Glutamate + 0.7723 Glycine + 0.5051 L-Alanine + 0.6114 L-Lysine + 0.2801 L-Aspartate + 0.3653 L-Arginine + 0.4928 L-Glutamine + 0.4091 L-Serine + 0.2145 L-Methionine + 0.1028 L-Tryptophan + 0.3329 L-Phenylalanine + 0.2097 L-Tyrosine + 0.1073 L-Cysteine + 0.6555 L-Leucine + 0.1546 L-Histidine + 0.3041 L-Proline + 0.2801 L-Asparagine + 0.5807 L-Valine + 0.3526 L-Threonine + 0.5107 L-Isoleucine <-> Protein | cytosol | - | peg.1178 and peg.1186 and peg.1531 and peg.1707 and peg.1714 and peg.1733 and peg.1899 and peg.205 and peg.206 and peg.2123 and peg.2243 and peg.2296 and peg.2328 and peg.263 and peg.2638 and peg.2697 and peg.3016 and peg.3024 and peg.3027 and peg.306 and peg.307 and peg.3109 and peg.311 and peg.3111 and peg.312 and peg.313 and peg.314 and peg.315 and peg.316 and peg.317 and peg.318 and peg.319 and peg.320 and peg.3201 and peg.321 and peg.322 and peg.323 and peg.324 and peg.325 and peg.326 and peg.327 and peg.328 and peg.329 and peg.330 and peg.332 and peg.333 and peg.334 and peg.335 and peg.337 and peg.342 and peg.3474 and peg.3492 and peg.3493 and peg.3514 and peg.3515 and peg.3517 and peg.3673 and peg.3674 and peg.3675 and peg.3718 and peg.3772 and peg.3773 and peg.3856 and peg.3860 and peg.505 and peg.506 and peg.597 and peg.782 and peg.861 and peg.863 and peg.864 and peg.865 and peg.866 and peg.917 | -
Biomass | 40 H2O + 40 ATP + 3.5966e-06 NAD + 3.21316e-06 NADP + 3.11643e-06 CoA + 1.35281e-05 PPi + 3.04081e-06 FAD + 9.67867e-06 Pyridoxal phosphate + 5.9673e-06 S-Adenosyl-L-methionine + 6.88137e-06 AMP + 4.329e-05 Mn2+ + 5.39898e-06 GDP + 3.663e-05 Zn2+ + 4.57875e-06 GTP + 7.39426e-06 CMP + 2.48016e-05 Sulfate + 4.96032e-06 CTP + 5.62873e-06 TPP + 3.77929e-05 Cu2+ + 5.95238e-05 Ca2+ + 5.37461e-06 Tetrahydrofolate + 5.93754e-06 CDP + 6.80272e-05 Cl- + 6.57722e-06 GMP + 4.03551e-05 Co2+ + 1.50789e-06 Calomide + 5.0551e-06 10-Formyltetrahydrofolate + 6.10501e-05 K+ + 6.33232e-06 Riboflavin + 9.92063e-05 Mg + 1.60875e-05 Spermidine + 5.20996e-06 5-Methyltetrahydrofolate + 6.76407e-05 Bactoprenyl diphosphate + 4.2517e-05 Fe2+ + 4.2517e-05 fe3 + 0.025 DNA + 0.05 mRNA + 0.5 Protein + 6.66933e-06 ACP + 3.39167e-06 2-Demethylmenaquinone 8 + 1.49844e-05 core oligosaccharide lipid A + 3.32535e-06 Menaquinone 8 + 1.11557e-05 phosphatidylethanolamine dioctadecanoyl + 1.0725e-05 Phosphatidylglycerol dioctadecanoyl + 3.27955e-06 Ubiquinone-8 + 3.15338e-05 Peptidoglycan polymer (n subunits) + 1.15902e-05 Diisoheptadecanoylphosphatidylethanolamine + 1.15902e-05 Dianteisoheptadecanoylphosphatidylethanolamine + 1.11259e-05 Diisoheptadecanoylphosphatidylglycerol + 1.11259e-05 Dianteisoheptadecanoylphosphatidylglycerol + 5.69995e-06 Stearoylcardiolipin (B. subtilis) + 5.92698e-06 Isoheptadecanoylcardiolipin (B. subtilis) + 5.92698e-06 Anteisoheptadecanoylcardiolipin (B. subtilis) -> 40 ADP + 40 Phosphate + 40 H+ + 1.50789e-06 Dimethylbenzimidazole + 1.50789e-06 Cobinamide + Biomass + 6.66933e-06 apo-ACP + 3.15338e-05 Peptidoglycan polymer (n-1 subunits) | cytosol | - | BOF | -
Nicotinate-nucleotide:dimethylbenzimidazole | Nicotinate ribonucleotide + Dimethylbenzimidazole <-> H+ + Niacin + alpha-Ribazole 5'-phosphate | cytosol | 2.4.2.21 | INITIAL GAP FILLING | -
Nicotinate D-ribonucleoside:orthophosphate ribosyltransferase | Phosphate + Nicotinate D-ribonucleoside <-> Niacin + Ribose 1-phosphate | cytosol | 2.4.2.1 | peg.3143 | -
N-Ribosylnicotinamide:orthophosphate ribosyltransferase | Phosphate + N-Ribosylnicotinamide <-> Nicotinamide + Ribose 1-phosphate | cytosol | 2.4.2.1 | peg.3143 | -
alpha-ribazole 5-phosphate phosphatase | H2O + alpha-Ribazole 5'-phosphate -> Phosphate + H+ + alpha-Ribazole | cytosol | 3.1.3.73 | INITIAL GAP FILLING | -
Adenosylcobalamin 5'-phosphate synthase | alpha-Ribazole + Adenosylcobinamide-GDP <-> GMP + Calomide | cytosol | 2.7.8.26 | INITIAL GAP FILLING | -
guanylate kinase (GMP:dATP) | dATP + GMP <-> GDP + dADP | cytosol | 2.7.4.8 | peg.3222 or peg.3783 | -
dATP:cytidine 5'-phosphotransferase | dATP + Cytidine <-> CMP + dADP | cytosol | 2.7.1.48 | peg.1529 | -
ATP:nucleoside-diphosphate phosphatransferase | ATP + dADP <-> ADP + dATP | cytosol | 2.7.4.6 | peg.2248 | -
dATP:uridine 5'-phosphotransferase | dATP + Uridine <-> UMP + dADP | cytosol | 2.7.1.48 | peg.1529 | -
dCTP:uridine 5'-phosphotransferase | Uridine + dCTP <-> UMP + dCDP | cytosol | 2.7.1.48 | peg.1529 | -
dGTP:uridine 5'-phosphotransferase | dGTP + Uridine <-> UMP + dGDP | cytosol | 2.7.1.48 | peg.1529 | -
ITP:uridine 5'-phosphotransferase | ITP + Uridine <-> IDP + UMP | cytosol | 2.7.1.48 | peg.1529 | -
ITP:cytidine 5'-phosphotransferase | ITP + Cytidine <-> CMP + IDP | cytosol | 2.7.1.48 | peg.2316 | -
UTP:uridine 5'-phosphotransferase | UTP + Uridine <-> UDP + UMP | cytosol | 2.7.1.48 | peg.1529 | -
UDPMurAc(oyl-L-Ala-D-gamma-Glu-L-Lys-D-Ala-D-Ala):undecaprenyl- | Undecaprenylphosphate + UDP-N-acetylmuramoyl-L-alanyl-D-glutamyl-6-carboxy-L-lysyl-D-alanyl- D-alanine <-> UMP + Undecaprenyl-diphospho-N-acetylmuramoyl-L-alanyl-D-glutamyl-meso-2-6-diaminopimeloyl-D-alanyl-D-alanine | cytosol | 2.7.8.13 | peg.3047 | -
dUTP:uridine 5'-phosphotransferase | Uridine + dUTP <-> UMP + dUDP | cytosol | 2.7.1.48 | peg.1529 | -
ATP:nucleoside-phosphate phosphotransferase | ATP + UMP <-> ADP + UDP | cytosol | 2.7.4.4 | peg.1730 | -
UDPMurAc(oyl-L-Ala-D-gamma-Glu-L-Lys-D-Ala-D-Ala):undecaprenyl- | Undecaprenylphosphate + UDPMurAc(oyl-L-Ala-D-gamma-Glu-L-Lys-D-Ala-D-Ala) <-> UMP + MurAc(oyl-L-Ala-D-gamma-Glu-L-Lys-D-Ala-D-Ala)-diphospho- undecaprenol | cytosol | 2.7.8.13 | peg.3047 | -
dTTP:uridine 5'-phosphotransferase | Uridine + TTP <-> UMP + dTDP | cytosol | 2.7.1.48 | peg.1529 | -
ATP:uridine 5'-phosphotransferase | ATP + Uridine <-> ADP + UMP | cytosol | 2.7.1.48 | peg.1529 | -
UDP-N-acetylglucosamine:undecaprenylphosphate N-acetylglucosamine -1-phosphate transferase | UDP-N-acetylglucosamine + Undecaprenylphosphate <-> UMP + Undecaprenyl diphospho N-acetyl-glucosamine | cytosol | 2.7.8.33 | peg.3421 | -
GTP:uridine 5'-phosphotransferase | GTP + Uridine <-> GDP + UMP | cytosol | 2.7.1.48 | peg.1529 | -
NAD kinase (dTTP) | NAD + TTP <-> NADP + dTDP | cytosol | 2.7.1.23 | peg.2591 | -
dTTP:cytidine 5'-phosphotransferase | TTP + Cytidine <-> CMP + dTDP | cytosol | 2.7.1.48 | peg.1529 | -
rhamnosyltransferase I (LPS core biosynthesis) | dTDP-rhamnose + kdo-phospho-heptosyl-phospho-heptosyl-heptosyl-kdo2-lipidA <-> dTDP + inner core oligosaccharide lipid A | cytosol | - | INITIAL GAP FILLING | -
glucosyltransferase I (LPS core synthesis) | UDP-glucose + inner core oligosaccharide lipid A <-> UDP + glucosyl-inner core oligosaccharide lipid A | cytosol | 2.4.1.- | INITIAL GAP FILLING | -
galactosyltransferase I (LPS core synthesis) | UDP-glucose + glucosyl-inner core oligosaccharide lipid A <-> UDP + galactosyl-glucosyl-inner core oligosaccharide lipid A | cytosol | 2.4.1.- | INITIAL GAP FILLING | -
glucosyltransferase II (LPS core synthesis) | UDP-glucose + galactosyl-glucosyl-inner core oligosaccharide lipid A <-> UDP + glucosyl-galactosyl-glucosyl-inner core oligosaccharide lipid A | cytosol | 2.4.1.- | INITIAL GAP FILLING | -
glucosyltransferase III (LPS core synthesis) | UDP-glucose + glucosyl-galactosyl-glucosyl-inner core oligosaccharide lipid A <-> UDP + glucosyl-glucosyl-galactosyl-glucosyl-inner core oligosaccharide lipid A | cytosol | 2.4.1.- | INITIAL GAP FILLING | -
heptosyltransferase IV (LPS core synthesis) | ADP-L-glycero-D-manno-heptose + glucosyl-glucosyl-galactosyl-glucosyl-inner core oligosaccharide lipid A <-> ADP + core oligosaccharide lipid A | cytosol | 2.4.1.56 | INITIAL GAP FILLING | -
UDP-N-acetylglucosamine-N-acetylmuramyl-(pentapeptide)pyrophosphoryl-undecaprenol N-acetylglucosamine transferase | UDP-N-acetylglucosamine + MurAc(oyl-L-Ala-D-gamma-Glu-L-Lys-D-Ala-D-Ala)-diphospho- undecaprenol <-> UDP + Undecaprenyl-diphospho-N-acetylmuramoyl-(N-acetylglucosamine)-L-alanyl-gamma-D-glutamyl-L-lysyl-D-alanyl-D-alanine | cytosol | 2.4.1.227 | peg.3044 | -
Undecaprenyl-diphospho-N-acetylmuramoyl-(N-acetylglucosamine)- | ATP + NH3 + Undecaprenyl-diphospho-N-acetylmuramoyl-(N-acetylglucosamine)-L-alanyl-gamma-D-glutamyl-L-lysyl-D-alanyl-D-alanine -> ADP + Phosphate + H+ + Undecaprenyl-diphospho-N-acetylmuramoyl-(N-acetylglucosamine)-L-alanyl-D-isoglutaminyl-L-lysyl-D-alanyl-D-alanine | cytosol | 6.3.1.2 | peg.3799 | -
dUTP:cytidine 5'-phosphotransferase | dUTP + Cytidine <-> CMP + dUDP | cytosol | 2.7.1.48 | peg.1529 | -
ATP:dTMP phosphotransferase | ATP + dUMP <-> ADP + dUDP | cytosol | 2.7.4.4 | peg.1730 | -
UDP-N-acetylglucosamine-N-acetylmuramyl-(pentapeptide)pyrophosphoryl-undecaprenol N-acetylglucosamine transferase | UDP-N-acetylglucosamine + Undecaprenyl-diphospho-N-acetylmuramoyl-L-alanyl-D-glutamyl-meso-2-6-diaminopimeloyl-D-alanyl-D-alanine <-> UDP + Undecaprenyl-diphospho-N-acetylmuramoyl--N-acetylglucosamine-L-ala-D-glu-meso-2-6-diaminopimeloyl-D-ala-D-ala | cytosol | 2.4.1.227 | peg.3044 | -
Peptidoglycan subunit synthesis | Undecaprenyl-diphospho-N-acetylmuramoyl--N-acetylglucosamine-L-ala-D-glu-meso-2-6-diaminopimeloyl-D-ala-D-ala + Peptidoglycan polymer (n-1 subunits) <-> Bactoprenyl diphosphate + Peptidoglycan polymer (n subunits) | cytosol | - | peg.250 or peg.2674 or peg.2931 | -
Undecaprenyl-diphospho-N-acetylmuramoyl-(N-acetylglucosamine)- | ATP + NH3 + Undecaprenyl-diphospho-N-acetylmuramoyl--N-acetylglucosamine-L-ala-D-glu-meso-2-6-diaminopimeloyl-D-ala-D-ala -> ADP + Phosphate + H+ + Undecaprenyl-diphospho-N-acetylmuramoyl-(N-acetylglucosamine)-L-alanyl-D-glutaminyl-meso-2,6-diaminopimeloyl-D-alanyl-D-alanine | cytosol | 6.3.1.2 | peg.3799 | -
ATP:nucleoside-diphosphate phosphatransferase | ATP + dGDP <-> ADP + dGTP | cytosol | 2.7.4.6 | peg.2248 | -
DNA synthesis | 0.884 dATP + 0.6692 dGTP + 0.6684 dCTP + 0.8807 TTP <-> 3.1023 PPi + DNA | cytosol | - | (peg.1048 and peg.126 and peg.183 and peg.184 and peg.186 and peg.1889 and peg.2127 and peg.2484 and peg.2600 and peg.2640 and peg.2744 and peg.3396 and peg.3575 and peg.3720 and peg.620 and peg.623) or (peg.1048 and peg.126 and peg.183 and peg.184 and peg.186 and peg.1889 and peg.2127 and peg.2484 and peg.2640 and peg.2744 and peg.3396 and peg.3575 and peg.3720 and peg.596 and peg.620 and peg.623) or (peg.1048 and peg.126 and peg.184 and peg.186 and peg.1889 and peg.2127 and peg.2200 and peg.2484 and peg.2600 and peg.2640 and peg.2744 and peg.3396 and peg.3575 and peg.3720 and peg.620 and peg.623) or (peg.1048 and peg.126 and peg.184 and peg.186 and peg.1889 and peg.2127 and peg.2200 and peg.2484 and peg.2640 and peg.2744 and peg.3396 and peg.3575 and peg.3720 and peg.596 and peg.620 and peg.623) or (peg.1048 and peg.1717 and peg.183 and peg.184 and peg.186 and peg.1889 and peg.2127 and peg.2484 and peg.2600 and peg.2640 and peg.2744 and peg.3396 and peg.3575 and peg.3720 and peg.620 and peg.623) or (peg.1048 and peg.1717 and peg.183 and peg.184 and peg.186 and peg.1889 and peg.2127 and peg.2484 and peg.2640 and peg.2744 and peg.3396 and peg.3575 and peg.3720 and peg.596 and peg.620 and peg.623) or (peg.1048 and peg.1717 and peg.184 and peg.186 and peg.1889 and peg.2127 and peg.2200 and peg.2484 and peg.2600 and peg.2640 and peg.2744 and peg.3396 and peg.3575 and peg.3720 and peg.620 and peg.623) or (peg.1048 and peg.1717 and peg.184 and peg.186 and peg.1889 and peg.2127 and peg.2200 and peg.2484 and peg.2640 and peg.2744 and peg.3396 and peg.3575 and peg.3720 and peg.596 and peg.620 and peg.623) | -
dGTP:cytidine 5'-phosphotransferase | dGTP + Cytidine <-> CMP + dGDP | cytosol | 2.7.1.48 | peg.1529 | -
dCTP:cytidine 5'-phosphotransferase | dCTP + Cytidine <-> CMP + dCDP | cytosol | 2.7.1.48 | peg.1529 | -
Gly-Cys aminopeptidase | H2O + Gly-Cys <-> Glycine + L-Cysteine | cytosol | 3.4.11.2 | peg.1734 or peg.2254 or peg.2294 or peg.2831 or (peg.2985 and peg.2986) or peg.3199 | -
aminopeptidase | H2O + gly-glu-L <-> L-Glutamate + Glycine | cytosol | - | peg.1734 or peg.2254 or peg.2294 or peg.2831 or (peg.2985 and peg.2986) or peg.3199 | -
GLUt4i | L-Glutamate [extracellular] + Na+ [extracellular] <-> L-Glutamate [cytosol] + Na+ [cytosol] | several | - | peg.3788 | -
4-Aminobutanoate:2-oxoglutarate aminotransferase | 2-Oxoglutarate + GABA <-> L-Glutamate + 4-Oxobutanoate | cytosol | 2.6.1.19 | peg.2217 | -
glutathione hydralase (periplasmic) | H2O + GSH <-> L-Glutamate + Cys-Gly | cytosol | 2.3.2.2 | peg.2807 and peg.2808 | -
(5-Glutamyl)-peptide:amino-acid 5-glutamyltransferase | L-Glutamate + L-3-Cyanoalanine <-> H2O + gamma-Glutamyl-beta-cyanoalanine | cytosol | 2.3.2.2 | peg.2807 and peg.2808 | -
aminopeptidase | H2O + ala-L-glu-L <-> L-Glutamate + L-Alanine | cytosol | - | peg.1734 or peg.2254 or peg.2294 or peg.2831 or (peg.2985 and peg.2986) or peg.3199 | -
GLUt2 | L-Glutamate [extracellular] + H+ [extracellular] <-> L-Glutamate [cytosol] + H+ [cytosol] | several | - | peg.3643 | -
(5-Glutamyl)-peptide:amino-acid 5-glutamyltransferase | L-Glutamate + H+ + L-3-Cyanoalanine -> H2O + CO2 + gamma-Glutamyl-3-aminopropiononitrile | cytosol | 2.3.2.2 | peg.2807 and peg.2808 | -
4-Hydroxy-L-glutamate:2-oxoglutarate aminotransferase | 2-Oxoglutarate + 4-Hydroxy-L-glutamate <-> L-Glutamate + 4-Hydroxy-2-oxoglutarate | cytosol | 2.6.1.23 | peg.2298 or peg.2856 or peg.575 | -
10-Formyltetrahydrofolate:L-glutamate ligase (ADP-forming) | ATP + L-Glutamate + 10-Formyltetrahydrofolate -> ADP + Phosphate + H+ + 10-Formyl-THF-L-glutamate | cytosol | 6.3.2.12 | peg.2027 | -
N-Succinyl-L-2,6-diaminoheptanedioate:2-ocoglytarate | 2-Oxoglutarate + N-Succinyl-L-2,6-diaminopimelate <-> L-Glutamate + N-Succinyl-L-2-amino-6-oxopimelate | cytosol | 2.6.1.17 | GAP FILLING | -
aminopeptidase | H2O + H+ + met-L-ala-L <-> L-Alanine + L-Methionine | cytosol | - | peg.1734 or peg.2254 or peg.2294 or peg.2831 or (peg.2985 and peg.2986) or peg.3199 | -
aminopeptidase | H2O + ala-L-Thr-L <-> L-Alanine + L-Threonine | cytosol | 3.4.11.2 | peg.1734 or peg.2254 or peg.2294 or peg.2831 or (peg.2985 and peg.2986) or peg.3199 | -
aminopeptidase | H2O + Ala-His <-> L-Alanine + L-Histidine | cytosol | 3.4.11.2 | peg.1734 or peg.2254 or peg.2294 or peg.2831 or (peg.2985 and peg.2986) or peg.3199 | -
aminopeptidase | H2O + Ala-Gln <-> L-Alanine + L-Glutamine | cytosol | 3.4.11.2 | peg.1734 or peg.2254 or peg.2294 or peg.2831 or (peg.2985 and peg.2986) or peg.3199 | -
UDP-N-acetylmuramate:L-alanine ligase (ADP-forming) | ATP + L-Alanine + UDP-MurNAc -> ADP + Phosphate + H+ + UDP-N-acetylmuramoyl-L-alanine | cytosol | 6.3.2.8 | peg.3043 | -
UDP-N-acetylmuramoyl-L-alanine:D-glutamate ligase(ADP-forming) | ATP + D-Glutamate + UDP-N-acetylmuramoyl-L-alanine -> ADP + Phosphate + H+ + UDP-N-acetylmuramoyl-L-alanyl-D-glutamate | cytosol | 6.3.2.9 | peg.3046 | -
aminopeptidase | H2O + Ala-Leu <-> L-Alanine + L-Leucine | cytosol | 3.4.11.2 | peg.1734 or peg.2254 or peg.2294 or peg.2831 or (peg.2985 and peg.2986) or peg.3199 | -
aminopeptidase | H2O + L-alanylglycine <-> Glycine + L-Alanine | cytosol | 3.4.13.18 | peg.1734 or peg.2254 or peg.2294 or peg.2831 or (peg.2985 and peg.2986) or peg.3199 | -
aminopeptidase | H2O + gly-asn-L <-> Glycine + L-Asparagine | cytosol | 3.4.11.2 | peg.1734 or peg.2254 or peg.2294 or peg.2831 or (peg.2985 and peg.2986) or peg.3199 | -
Gly-Try aminopeptidase | H2O + Gly-Tyr <-> Glycine + L-Tyrosine | cytosol | 3.4.11.2 | peg.1734 or peg.2254 or peg.2294 or peg.2831 or (peg.2985 and peg.2986) or peg.3199 | -
glycine transport in/out via proton symport | Glycine [extracellular] + H+ [extracellular] <-> Glycine [cytosol] + H+ [cytosol] | several | 2.A.3.1.- | peg.1352 or peg.1945 | -
Gly-Leu aminopeptidase | H2O + Gly-Leu <-> Glycine + L-Leucine | cytosol | 3.4.11.2 | peg.1734 or peg.2254 or peg.2294 or peg.2831 or (peg.2985 and peg.2986) or peg.3199 | -
aminopeptidase | H2O + Gly-Met <-> Glycine + L-Methionine | cytosol | 3.4.11.2 | peg.1734 or peg.2254 or peg.2294 or peg.2831 or (peg.2985 and peg.2986) or peg.3199 | -
membrane alanyl aminopeptidase | H2O + Cys-Gly <-> Glycine + L-Cysteine | cytosol | 3.4.11.2 | peg.1734 or peg.2254 or peg.2294 or peg.2831 or (peg.2985 and peg.2986) or peg.3199 | -
aminopeptidase | H2O + Gly-Gln <-> Glycine + L-Glutamine | cytosol | 3.4.13.18 | peg.1734 or peg.2254 or peg.2294 or peg.2831 or (peg.2985 and peg.2986) or peg.3199 | -
Carbon-dioxide:L-glutamine amido-ligase (ADP-forming, | H2O + 2 ATP + L-Glutamine + H2CO3 -> 2 ADP + Phosphate + L-Glutamate + H+ + Carbamoylphosphate | cytosol | 6.3.5.5 | peg.3103 and peg.3104 | -
Carbamoyl-phosphate:L-aspartate carbamoyltransferase | L-Aspartate + Carbamoylphosphate -> Phosphate + 2 H+ + N-Carbamoyl-L-aspartate | cytosol | 2.1.3.2 | peg.480 and peg.481 | -
(S)-Dihydroorotate amidohydrolase | H2O + S-Dihydroorotate <-> H+ + N-Carbamoyl-L-aspartate | cytosol | 3.5.2.3 | peg.1905 | -
L-Cysteine L-homocysteine-lyase (deaminating) | H2O + L-Cysteine -> NH3 + Pyruvate + H2S | cytosol | 4.4.1.1 | peg.3620 or peg.633 | -
D-lactate dehydrogenase | D-Lactate + Ubiquinone-8 <-> Pyruvate + Ubiquinol-8 | cytosol | 1.1.2.4 | peg.2521 | -
L-Lactate dehydrogenase (ubiquinone) | L-Lactate + Ubiquinone-8 <-> Pyruvate + Ubiquinol-8 | cytosol | 1.1.2.3 | peg.1485 | -
pyruvate oxidase | H2O + Pyruvate + Ubiquinone-8 -> CO2 + Acetate + Ubiquinol-8 | cytosol | 1.2.2.2 | peg.2351 | -
acetyl-CoA: 4-hydroxybutanoate CoA transferase | Acetyl-CoA + 4-Hydroxybutanoate <-> Acetate + 4-Hydroxybutyryl-CoA | cytosol | 2.8.3.- | peg.1303 | -
Glucose-phosphotransferase (PTS) system | D-Glucose [extracellular] + Phosphoenolpyruvate [cytosol] <-> Pyruvate [cytosol] + D-glucose-6-phosphate [cytosol] | several | 2.7.1.69 | peg.1887 and peg.2133 | -
D-fructose transport via PEP:Pyr PTS | Phosphoenolpyruvate [cytosol] + D-Fructose [extracellular] <-> Pyruvate [cytosol] + D-fructose-1-phosphate [cytosol] | several | 2.7.1.69 | peg.2406 and peg.2408 | -
D-Amino acid dehydrogenase | H2O + FAD + D-Alanine <-> NH3 + Pyruvate + FADH2 | cytosol | 1.4.99.1 | peg.1110 | -
N-Acetyl-D-glucosamine transport via PEP:Pyr PTS | Phosphoenolpyruvate [cytosol] + N-Acetyl-D-glucosamine [extracellular] <-> Pyruvate [cytosol] + N-Acetyl-D-glucosamine 6-phosphate [cytosol] | several | - | peg.2618 | -
trehalose transport via PEP:Pyr PTS | Phosphoenolpyruvate [cytosol] + TRHL [extracellular] <-> Pyruvate [cytosol] + Trehalose 6-phosphate [cytosol] | several | 2.7.1.69 | peg.476 | -
D-mannose transport via PEP:Pyr PTS | Phosphoenolpyruvate [cytosol] + D-Mannose [extracellular] <-> Pyruvate [cytosol] + D-mannose-6-phosphate [cytosol] | several | 2.7.1.69 | peg.1449 and peg.1450 and peg.1451 | -
mannitol transport via PEP:Pyr PTS | Phosphoenolpyruvate [cytosol] + D-Mannitol [extracellular] <-> Pyruvate [cytosol] + D-mannitol-1-phosphate [cytosol] | several | 2.7.1.69 | peg.208 | -
maltose transport via PEP:Pyr PTS | Phosphoenolpyruvate [cytosol] + Maltose [extracellular] <-> Pyruvate [cytosol] + maltose-6-phosphate [cytosol] | several | - | peg.366 or peg.813 | -
D-Fructose 1-phosphate D-glyceraldehyde-3-phosphate-lyase | D-fructose-1-phosphate <-> Glycerone-phosphate + D-Glyceraldehyde | cytosol | 4.1.2.13 | peg.751 | -
Glycerone phosphate phosphohydrolase (alkaline optimum) | H2O + Glycerone-phosphate -> Phosphate + H+ + Glycerone | cytosol | 3.1.3.1 | peg.981 | -
alpha-D-Glucose 6-phosphate ketol-isomerase | D-glucose-6-phosphate <-> beta-D-Glucose 6-phosphate | cytosol | 5.1.3.15 | peg.360 | -
Salicin 6-phosphate glucohydrolase | H2O + Salicin-6P <-> D-glucose-6-phosphate + Saligenin | cytosol | 3.2.1.86 | peg.2447 or peg.275 | -
6-Phospho-beta-D-glucosyl-(1,4)-D-gluxose glucohydrolase | H2O + cellobiose 6-phoshate <-> D-Glucose + D-glucose-6-phosphate | cytosol | 3.2.1.86 | peg.2447 or peg.275 | -
xylose isomerase | D-Glucose <-> D-Fructose | cytosol | 5.3.1.5 | peg.3703 | -
Arbutin 6-phosphate glucohydrolase | H2O + Arbutin-6P <-> D-glucose-6-phosphate + Quinol | cytosol | 3.2.1.86 | peg.2447 or peg.275 | -
thiazole phosphate synthesis | ATP + L-Tyrosine + L-Cysteine + 1-deoxy-D-xylulose5-phosphate -> H2O + CO2 + PPi + AMP + L-Alanine + 4-Methyl-5--2-phosphoethyl-thiazole + 4-Hydroxy-benzylalcohol | cytosol | - | (peg.1116 and peg.2788 and peg.3666 and peg.3667 and peg.3668 and peg.3669 and peg.3670) or (peg.1748 and peg.2788 and peg.3666 and peg.3667 and peg.3668 and peg.3669 and peg.3670) or (peg.2261 and peg.2788 and peg.3666 and peg.3667 and peg.3668 and peg.3669 and peg.3670) or (peg.2788 and peg.3666 and peg.3667 and peg.3668 and peg.3669 and peg.3670 and peg.890) | -
aminopeptidase | H2O + ala-L-asp-L <-> L-Alanine + L-Aspartate | cytosol | 3.4.11.2 | peg.1734 or peg.2254 or peg.2294 or peg.2831 or (peg.2985 and peg.2986) or peg.3199 | -
L-Aspartic acid:oxygen oxidoreductase (deaminating) | H2O + O2 + L-Aspartate -> NH3 + H2O2 + Oxaloacetate | cytosol | 1.4.3.2 | peg.1625 | -
L-methionine:oxidized-thioredoxin S-oxidoreductase | H2O + L-Methionine + trdox <-> L-Methionine S-oxide + trdrd | cytosol | 1.8.4.13 | peg.3504 | -
Ribonucleotide reductase: GTP | GTP + trdrd -> H2O + dGTP + trdox | cytosol | 1.17.4.2 | peg.3212 | -
2'-Deoxycytidine diphosphate:oxidized-thioredoxin 2'-oxidoreductase | CDP + trdrd -> H2O + dCDP + trdox | cytosol | 1.17.4.1 | peg.103 or peg.104 or (peg.1685 and peg.1686) or (peg.2486 and peg.2487) | -
Ribonucleotide reductase: ATP | ATP + trdrd -> H2O + dATP + trdox | cytosol | 1.17.4.2 | peg.3212 | -
Ribonucleotide reductase: CTP | CTP + trdrd -> H2O + dCTP + trdox | cytosol | 1.17.4.2 | peg.3212 | -
Ribonucleotide reductase: GDP | GDP + trdrd -> H2O + dGDP + trdox | cytosol | 1.17.4.1 | peg.103 or peg.104 or (peg.1685 and peg.1686) or (peg.2486 and peg.2487) | -
Ribonucleotide reductase: ADP | ADP + trdrd -> H2O + dADP + trdox | cytosol | 1.17.4.1 | peg.103 or peg.104 or (peg.1685 and peg.1686) or (peg.2486 and peg.2487) | -
APSPTi | APS + trdrd -> AMP + Sulfite + trdox | cytosol | 1.8.4.10 | peg.2955 and peg.2956 | -
2'-Deoxyuridine 5'-diphosphate:oxidized-thioredoxin | UDP + trdrd -> H2O + dUDP + trdox | cytosol | 1.17.4.1 | peg.103 or peg.104 or (peg.1685 and peg.1686) or (peg.2486 and peg.2487) | -
Ribonucleotide reductase: UTP | UTP + trdrd -> H2O + dUTP + trdox | cytosol | 1.17.4.2 | peg.3212 | -